Path2Models BMID000000142432: beta-Alanine metabolism
Organism: Mycobacterium intracellulare (strain ATCC 13950 / DSM 43223 / JCM 6384 / NCTC 13025 / 3600)
8 reactions and 29 genes.
The model assigns no subsystems; reactions are grouped by the KEGG pathway of their KEGG reaction, so a group may be only a fragment of its pathway. Arrows are two-way because the pipeline did not curate directions.

1. S-adenosylmethioninamine:spermidine 3-aminopropyltransferase, EC 2.5.1.16, 2.5.1.22
   H(+) + 5'-S-methyl-5'-thioadenosine + spermine(4+) ⇌ spermidine(3+) + S-adenosylmethioninaminium  (intracellular)
   Genes: OCU_RS41030 [OCU_33080]
   KEGG R02869

2. 3-Hydroxypropionyl-CoA hydro-lyase, EC 4.2.1.116, 4.2.1.17
   H2O + acryloyl-CoA(4-) ⇌ 3-hydroxypropanoyl-CoA(4-)  (intracellular)
   Genes: OCU_RS26265 [OCU_02570] or echA20 [OCU_05230] or OCU_RS27735 [OCU_05570] or OCU_RS27850 [OCU_05820] or OCU_RS29210 [OCU_08540] or OCU_RS29445 [OCU_09020] or OCU_RS29725 [OCU_09580] or OCU_RS30405 [OCU_10980] or OCU_RS30410 [OCU_10990] or OCU_RS30840 [OCU_11890] or OCU_RS31765 [OCU_13850] or OCU_RS33640 [OCU_17660] or OCU_RS34575 [OCU_19620] or OCU_RS40250 [OCU_31480] or OCU_RS41510 [OCU_34070] or OCU_RS42075 [OCU_35220] or OCU_RS43145 [OCU_37380] or OCU_RS46195 [OCU_43650] or OCU_RS46205 [OCU_43670] or OCU_RS46390 [OCU_44020] or OCU_RS47150 [OCU_45610] or OCU_RS48590 [OCU_48680]
   KEGG R03045

3. (R)-Pantoate:beta-alanine ligase (AMP-forming), EC 6.3.2.1
   H(+) + diphosphate(3-) + AMP + (R)-pantothenate ⇌ beta-alanine zwitterion + ATP + (R)-pantoate  (intracellular)
   Genes: panC [OCU_04670]
   KEGG R02473

4. beta-alanine:2-oxoglutarate aminotransferase, EC 2.6.1.19, 2.6.1.55
   3-oxopropanoate + L-glutamate ⇌ beta-alanine zwitterion + 2-oxoglutarate  (intracellular)
   Genes: gabT [OCU_32960]
   KEGG R00908

5. L-aspartate 1-carboxy-lyase (beta-alanine-forming), EC 4.1.1.11, 4.1.1.15
   H(+) + L-aspartate(1-) ⇌ CO(2) + beta-alanine zwitterion  (intracellular)
   Genes: OCU_RS45575 [OCU_42380] or panD [OCU_04680]
   KEGG R00489

6. L-Alanine:3-oxopropanoate aminotransferase, EC 2.6.1.18
   3-oxopropanoate + L-alanine zwitterion ⇌ beta-alanine zwitterion + pyruvate  (intracellular)
   Genes: gabT [OCU_32960]
   KEGG R00907

7. 3-Oxopropanoate:NAD+ oxidoreductase (decarboxylating, CoA-acetylating), EC 1.2.1.-, 1.2.1.18, 1.2.1.27
   CoA + 3-oxopropanoate + NAD(+) ⇌ NADH(2-) + CO(2) + acetyl-CoA(4-)  (intracellular)
   Genes: OCU_RS31595 [OCU_13490] or OCU_RS45800 [OCU_42840]
   KEGG R00705

8. 3-Oxopropanoate:NADP+ oxidoreductase (decarboxylating, CoA-acetylating), EC 1.2.1.-, 1.2.1.18
   CO(2) + acetyl-CoA(4-) + NADPH ⇌ CoA + 3-oxopropanoate + NADP(+)  (intracellular)
   Genes: OCU_RS31595 [OCU_13490] or OCU_RS45800 [OCU_42840]
   KEGG R00706

Genes: OCU_RS41030, OCU_RS26265, echA20, OCU_RS27735, OCU_RS27850, OCU_RS29210, OCU_RS29445, OCU_RS29725, OCU_RS30405, OCU_RS30410, OCU_RS30840, OCU_RS31765, OCU_RS33640, OCU_RS34575, OCU_RS40250, OCU_RS41510, OCU_RS42075, OCU_RS43145, OCU_RS46195, OCU_RS46205, OCU_RS46390, OCU_RS47150, OCU_RS48590, OCU_RS31595, OCU_RS45800, gabT, panC, OCU_RS45575, panD